A KEGG organism pathway
Organism: Bifidobacterium longum DJO10A (Prokaryotes > Bacteria > Actinomycetota > Bifidobacterium)
Derived from the reference map by orthology, which does not show that the pathway is active here.

Reaction sequence 1 (genes listed for only part of it):
1) D-Glyceraldehyde 3-phosphate + Pyruvate <=> 1-Deoxy-D-xylulose 5-phosphate. Pyruvate + D-Glyceraldehyde 3-phosphate <=> 1-Deoxy-D-xylulose 5-phosphate + CO2 (R05636, EC 2.2.1.7). Catalysed by 1-deoxy-D-xylulose-5-phosphate synthase: dxs (BLD_0889).
2) 1-Deoxy-D-xylulose 5-phosphate => 2-C-Methyl-D-erythritol 4-phosphate. 2-C-Methyl-D-erythritol 4-phosphate + NADP+ <=> 1-Deoxy-D-xylulose 5-phosphate + NADPH + H+ (R05688, EC 1.1.1.267). Catalysed by 1-deoxy-D-xylulose-5-phosphate reductoisomerase: dxr (BLD_0115).
3) 2-C-Methyl-D-erythritol 4-phosphate => 4-(Cytidine 5'-diphospho)-2-C-methyl-D-erythritol. 2-C-Methyl-D-erythritol 4-phosphate + CTP <=> 4-(Cytidine 5'-diphospho)-2-C-methyl-D-erythritol + Diphosphate (R05633, EC 2.7.7.60). Catalysed by 2-C-methyl-D-erythritol 4-phosphate cytidylyltransferase: ispD (BLD_1082).
4) 4-(Cytidine 5'-diphospho)-2-C-methyl-D-erythritol => 2-Phospho-4-(cytidine 5'-diphospho)-2-C-methyl-D-erythritol. 4-(Cytidine 5'-diphospho)-2-C-methyl-D-erythritol + ATP <=> 2-Phospho-4-(cytidine 5'-diphospho)-2-C-methyl-D-erythritol + ADP (R05634, EC 2.7.1.148). Catalysed by 4-diphosphocytidyl-2-C-methyl-D-erythritol kinase: ispE (BLD_1451).
5) 2-Phospho-4-(cytidine 5'-diphospho)-2-C-methyl-D-erythritol => 2-C-Methyl-D-erythritol 2,4-cyclodiphosphate. 2-Phospho-4-(cytidine 5'-diphospho)-2-C-methyl-D-erythritol <=> 2-C-Methyl-D-erythritol 2,4-cyclodiphosphate + CMP (R05637, EC 4.6.1.12). Catalysed by 2-C-methyl-D-erythritol 2,4-cyclodiphosphate synthase: ispF (BLD_0750).
6) 2-C-Methyl-D-erythritol 2,4-cyclodiphosphate => 1-Hydroxy-2-methyl-2-butenyl 4-diphosphate. 2-C-Methyl-D-erythritol 2,4-cyclodiphosphate + 2 Reduced ferredoxin <=> 1-Hydroxy-2-methyl-2-butenyl 4-diphosphate + H2O + 2 Oxidized ferredoxin (R08689, EC 1.17.7.1). Catalysed by (E)-4-hydroxy-3-methylbut-2-enyl-diphosphate synthase: gcpE (BLD_0116). Alternatively: 1-Hydroxy-2-methyl-2-butenyl 4-diphosphate + H2O + Oxidized flavodoxin <=> 2-C-Methyl-D-erythritol 2,4-cyclodiphosphate + Reduced flavodoxin (R10859, EC 1.17.7.3). Catalysed by (E)-4-hydroxy-3-methylbut-2-enyl-diphosphate synthase: gcpE.
7) 1-Hydroxy-2-methyl-2-butenyl 4-diphosphate => Isopentenyl diphosphate. 1-Hydroxy-2-methyl-2-butenyl 4-diphosphate + 2 Reduced ferredoxin + 2 H+ <=> Isopentenyl diphosphate + 2 Oxidized ferredoxin + H2O (R05884, EC 1.17.7.4). Catalysed by 4-hydroxy-3-methylbut-2-en-1-yl diphosphate reductase: lytB (BLD_0227).
8) Isopentenyl diphosphate <=> Dimethylallyl diphosphate. Reaction R01123. No gene is listed for this step.

Reaction sequence 2:
1) Dimethylallyl diphosphate + Isopentenyl diphosphate => Geranyl diphosphate. Dimethylallyl diphosphate + Isopentenyl diphosphate <=> Diphosphate + Geranyl diphosphate (R01658, EC 2.5.1.1). Catalysed by geranylgeranyl diphosphate synthase, type I: ispA (BLD_0295).
2) Geranyl diphosphate + Isopentenyl diphosphate => trans,trans-Farnesyl diphosphate. Geranyl diphosphate + Isopentenyl diphosphate <=> Diphosphate + trans,trans-Farnesyl diphosphate (R02003, EC 2.5.1.10). Catalysed by geranylgeranyl diphosphate synthase, type I: ispA.
3) trans,trans-Farnesyl diphosphate + Isopentenyl diphosphate => Geranylgeranyl diphosphate. trans,trans-Farnesyl diphosphate + Isopentenyl diphosphate <=> Diphosphate + Geranylgeranyl diphosphate (R02061, EC 2.5.1.29). Catalysed by geranylgeranyl diphosphate synthase, type I: ispA.

Further reactions:
  1-Hydroxy-2-methyl-2-butenyl 4-diphosphate => Dimethylallyl diphosphate. Dimethylallyl diphosphate + 2 Oxidized ferredoxin + H2O <=> 1-Hydroxy-2-methyl-2-butenyl 4-diphosphate + 2 Reduced ferredoxin + 2 H+ (R08210, EC 1.17.7.4). Catalysed by 4-hydroxy-3-methylbut-2-en-1-yl diphosphate reductase: lytB.
  trans,trans-Farnesyl diphosphate => di-trans,poly-cis-Undecaprenyl diphosphate. trans,trans-Farnesyl diphosphate + 8 Isopentenyl diphosphate <=> di-trans,poly-cis-Undecaprenyl diphosphate + 8 Diphosphate (R06447, EC 2.5.1.31). Catalysed by undecaprenyl diphosphate synthase: uppS (BLD_0119).

This pathway is Terpenoid backbone biosynthesis - Bifidobacterium longum DJO10A.
KEGG pathway blj00900
Class: Metabolism > Metabolism of terpenoids and polyketides

Terpenoids, also known as isoprenoids, are a large class of natural products consisting of isoprene (C5) units. There are two biosynthetic pathways, the mevalonate pathway and the non-mevalonate pathway or the MEP/DOXP pathway, for the terpenoid building blocks: isopentenyl diphosphate (IPP) and dimethylallyl diphosphate (DMAPP). The action of prenyltransferases then generates higher-order building blocks: geranyl diphosphate (GPP), farsenyl diphosphate (FPP), and geranylgeranyl diphosphate (GGPP), which are the precursors of monoterpenoids (C10), sesquiterpenoids (C15), and diterpenoids (C20), respectively. Condensation of these building blocks gives rise to the precursors of sterols (C30) and carotenoids (C40). The MEP/DOXP pathway is absent in higher animals and fungi, but in green plants the MEP/DOXP and mevalonate pathways co-exist in separate cellular compartments. The MEP/DOXP pathway, operating in the plastids, is responsible for the formation of essential oil monoterpenes and linalyl acetate, some sesquiterpenes, diterpenes, and carotenoids and phytol. The mevalonate pathway, operating in the cytosol, gives rise to triterpenes, sterols, and most sesquiterpenes.
